D-Amino acid metabolism - Aeromonas hydrophila AL06-06
KEGG pathway ahh00470
Organism: Aeromonas hydrophila AL06-06 (Prokaryotes > Bacteria > other Gammaproteobacteria > Aeromonas)
Genes are placed on KEGG's reference pathway by orthology. The organism may not use every step.
Only part of this genome's gene assignments is listed here.
Class: Metabolism > Metabolism of other amino acids

## Reactions
- L-Arginine <=> D-Arginine (R00567, EC 5.1.1.10). Catalysed by amino-acid racemase: RY45_18435; amino-acid racemase: RY45_13530.
- L-Alanine <=> D-Alanine (R00401, EC 5.1.1.1). Catalysed by alanine racemase: alr (RY45_05565), alr (RY45_13160).
- D-Alanine => D-Alanyl-D-alanine. ATP + 2 D-Alanine <=> ADP + Orthophosphate + D-Alanyl-D-alanine (R01150, EC 6.3.2.4). Catalysed by D-alanine-D-alanine ligase: RY45_10860.
- L-Glutamine <=> D-Glutamine (R00579, EC 5.1.1.10). Catalysed by amino-acid racemase: RY45_18435; amino-acid racemase: RY45_13530.
- D-Glutamine => D-Glutamate. D-Glutamine + H2O <=> D-Glutamate + Ammonia (R01579, EC 3.5.1.2). Catalysed by glutaminase: RY45_17895.
- D-Glutamate => UDP-N-acetylmuramoyl-L-alanyl-D-glutamate. ATP + UDP-N-acetylmuramoyl-L-alanine + D-Glutamate <=> ADP + Orthophosphate + UDP-N-acetylmuramoyl-L-alanyl-D-glutamate (R02783, EC 6.3.2.9). Catalysed by UDP-N-acetylmuramoylalanine--D-glutamate ligase: murD (RY45_20120).
- L-Serine <=> D-Serine (R00589, EC 5.1.1.10). Catalysed by amino-acid racemase: RY45_18435; amino-acid racemase: RY45_13530.
- D-Serine <=> Pyruvate. D-Serine <=> Pyruvate + Ammonia (R00221, EC 4.3.1.18). Catalysed by D-serine dehydratase: RY45_07580.
- L-Ornithine <=> D-Ornithine (R00672, EC 5.1.1.10). Catalysed by amino-acid racemase: RY45_18435; amino-acid racemase: RY45_13530.
- D-Phenylalanine => Phenylpyruvate. D-Phenylalanine + H2O + Quinone <=> Phenylpyruvate + Ammonia + Hydroquinone (R01374, EC 1.4.5.1). Catalysed by D-amino-acid dehydrogenase: RY45_10505.
- L-Cysteine <=> D-Cysteine (R00903, EC 5.1.1.10). Catalysed by amino-acid racemase: RY45_18435; amino-acid racemase: RY45_13530.
- LL-2,6-Diaminoheptanedioate <=> meso-2,6-Diaminoheptanedioate (R02735, EC 5.1.1.7). Catalysed by diaminopimelate epimerase: dapF (RY45_02690).
- meso-2,6-Diaminoheptanedioate => L-Lysine. meso-2,6-Diaminoheptanedioate <=> L-Lysine + CO2 (R00451, EC 4.1.1.20). Catalysed by diaminopimelate decarboxylase: RY45_02685.
- L-Lysine <=> D-Lysine (R00460, EC 5.1.1.10). Catalysed by amino-acid racemase: RY45_18435; amino-acid racemase: RY45_13530.
